ecModel (Yeast-Species-GEMs, ec_yHMPu5000034710_Kluyveromyces_dobzhanskii_GEM): Reactions with no subsystem (part 19 of 19)
Organism: an organism that the file does not name
3459 reactions and 605 genes.

- H+ [cytoplasm] + 2',3'-cyclic UMP [cytoplasm] => H+ [extracellular] + 2',3'-cyclic UMP [extracellular]. 2',3'-Cyclic UMP transport in via proton symport (reversible), no gene assigned. NOTES: added after the Biolog update (PR #149); seed:rxn11402;2',3'-cyclic UMP_P Source
- H2O + 3-sulfino-L-alanine => L-alanine + sulphite in the cytoplasm. 3-Sulfino-L-alanine 4-carboxy-lyase (EC 3.13.1.-), no gene assigned. NOTES: added after the Biolog update (PR #149); rhea:28278;3-sulfino-L-alanine_S Source
- H+ [extracellular] + 3-sulfino-L-alanine [extracellular] => H+ [cytoplasm] + 3-sulfino-L-alanine [cytoplasm]. 3-Sulfino-L-alanine transport via proton antiport, no gene assigned. NOTES: added after the Biolog update (PR #149); seed:rxn12567;3-sulfino-L-alanine_S Source
- H+ [cytoplasm] + 3-sulfino-L-alanine [cytoplasm] => H+ [extracellular] + 3-sulfino-L-alanine [extracellular]. 3-Sulfino-L-alanine transport via proton antiport (reversible), no gene assigned. NOTES: added after the Biolog update (PR #149); seed:rxn12567;3-sulfino-L-alanine_S Source
- H2O + 3'-AMP => adenosine + phosphate in the cytoplasm. adenosine 3'-phosphate phosphohydrolase (EC 3.1.3.6), no gene assigned. NOTES: added after the Biolog update (PR #149); rhea:27898;3'-AMP_P Source
- 3'-AMP [extracellular] => 3'-AMP [cytoplasm]. 3AMP transport via diffusion (extracellular to periplasm), no gene assigned. NOTES: added after the Biolog update (PR #149); seed:rxn07973;3'-AMP_P Source
- 3'-AMP [cytoplasm] => 3'-AMP [extracellular]. 3AMP transport via diffusion (extracellular to periplasm) (reversible), no gene assigned. NOTES: added after the Biolog update (PR #149); seed:rxn07973;3'-AMP_P Source
- H2O + 6-O-alpha-D-glucopyranosyl-D-fructofuranose => D-fructose + D-glucose in the cytoplasm. alpha-glucosidase (EC 3.2.1.20), no gene assigned. NOTES: added after the Biolog update (PR #149); sabiork:11700;6-O-alpha-D-glucopyranosyl-D-fructofuranose_C Source
- H+ [extracellular] + 6-O-alpha-D-glucopyranosyl-D-fructofuranose [extracellular] => H+ [cytoplasm] + 6-O-alpha-D-glucopyranosyl-D-fructofuranose [cytoplasm]. Palatinose transport in via proton symport, no gene assigned. NOTES: added after the Biolog update (PR #149); seed:rxn05629;6-O-alpha-D-glucopyranosyl-D-fructofuranose_C Source
- H+ [cytoplasm] + 6-O-alpha-D-glucopyranosyl-D-fructofuranose [cytoplasm] => H+ [extracellular] + 6-O-alpha-D-glucopyranosyl-D-fructofuranose [extracellular]. Palatinose transport in via proton symport (reversible), no gene assigned. NOTES: added after the Biolog update (PR #149); seed:rxn05629;6-O-alpha-D-glucopyranosyl-D-fructofuranose_C Source
- H+ [extracellular] + 5-dehydro-D-gluconate [extracellular] => H+ [cytoplasm] + 5-dehydro-D-gluconate [cytoplasm]. 5-Dehydro-D-gluconate transport via proton symport, no gene assigned. NOTES: added after the Biolog update (PR #149); rhea:28819;5-dehydro-D-gluconate_C Source
- H+ [cytoplasm] + 5-dehydro-D-gluconate [cytoplasm] => H+ [extracellular] + 5-dehydro-D-gluconate [extracellular]. 5-Dehydro-D-gluconate transport via proton symport (reversible), no gene assigned. NOTES: added after the Biolog update (PR #149); rhea:28819;5-dehydro-D-gluconate_C Source
- H2O + Ala-Asp => L-aspartate + L-alanine in the vacuole. dipeptidase (EC 3.4.13.18), no gene assigned. NOTES: added after the Biolog update (PR #149); rhea:37267;Ala-Asp_N Source
- H+ [extracellular] + Ala-Asp [extracellular] => H+ [cytoplasm] + Ala-Asp [cytoplasm]. ala-L-asp-L transport via proton symport, encoded by A0A0A8L6C7_9SACH or A0A0A8L320_9SACH or A0A0A8L8T9_9SACH or A0A0A8L6C7_9SACH. NOTES: added after the Biolog update (PR #149); seed:rxn12628;Ala-Asp_N Source
- H+ [cytoplasm] + Ala-Asp [cytoplasm] => H+ [vacuole] + Ala-Asp [vacuole]. ala-L-asp-L transport via proton symport, no gene assigned. NOTES: added after the Biolog update (PR #149); seed:rxn12628;Ala-Asp_N Source
- H+ [vacuole] + Ala-Asp [vacuole] => H+ [cytoplasm] + Ala-Asp [cytoplasm]. ala-L-asp-L transport via proton symport (reversible), no gene assigned. NOTES: added after the Biolog update (PR #149); seed:rxn12628;Ala-Asp_N Source
- H+ [cytoplasm] + Ala-Asp [cytoplasm] => H+ [extracellular] + Ala-Asp [extracellular]. ala-L-asp-L transport via proton symport (reversible), encoded by A0A0A8L6C7_9SACH or A0A0A8L320_9SACH or A0A0A8L8T9_9SACH or A0A0A8L6C7_9SACH. NOTES: added after the Biolog update (PR #149); seed:rxn12628;Ala-Asp_N Source
- H2O + 2',3'-cyclic CMP => H+ + cytidine 2'-phosphate in the cytoplasm. cyclic phosphodiesterase (EC 3.1.4.37), no gene assigned. NOTES: added after the Biolog update (PR #149); rhea:41956;cytidine 2'-phosphate_P Source
- H+ [extracellular] + 2',3'-cyclic CMP [extracellular] => H+ [cytoplasm] + 2',3'-cyclic CMP [cytoplasm]. 2',3'-Cyclic CMP transport in via proton symport, no gene assigned. NOTES: added after the Biolog update (PR #149); seed:rxn11401;2',3'-cyclic CMP_P Source
- H+ [cytoplasm] + 2',3'-cyclic CMP [cytoplasm] => H+ [extracellular] + 2',3'-cyclic CMP [extracellular]. 2',3'-Cyclic CMP transport in via proton symport (reversible), no gene assigned. NOTES: added after the Biolog update (PR #149); seed:rxn11401;2',3'-cyclic CMP_P Source
- ATP + D-tagatose => ADP + H+ + D-tagatofuranose 6-phosphate in the cytoplasm. ATP:D-tagatose 6-phosphotransferase (EC 2.7.1.101), no gene assigned. NOTES: added after the Biolog update (PR #149); seed:rxn02094;D-tagatose_C Source
- D-tagatose [extracellular] => D-tagatose [cytoplasm]. D-tagatose uptake via diffusion, encoded by A0A0A8L6W6_9SACH. NOTES: added after the Biolog update (PR #149); bigg:TAGAT_Dt;D-tagatose_C Source
- D-tagatose [cytoplasm] => D-tagatose [extracellular]. D-tagatose uptake via diffusion (reversible), encoded by A0A0A8L6W6_9SACH. NOTES: added after the Biolog update (PR #149); bigg:TAGAT_Dt;D-tagatose_C Source
- H+ [extracellular] + Ala-Gln [extracellular] => H+ [cytoplasm] + Ala-Gln [cytoplasm]. Ala-Gln transport via proton symport, encoded by A0A0A8L6C7_9SACH or A0A0A8L320_9SACH or A0A0A8L8T9_9SACH or A0A0A8L6C7_9SACH. NOTES: added after the Biolog update (PR #149); seed:rxn12568;Ala-Gln_N Source
- H+ [cytoplasm] + Ala-Gln [cytoplasm] => H+ [vacuole] + Ala-Gln [vacuole]. Ala-Gln transport via proton symport, no gene assigned. NOTES: added after the Biolog update (PR #149); seed:rxn12568;Ala-Gln_N Source
- H2O + Ala-Gln => L-glutamine + L-alanine in the vacuole. cytosol nonspecific dipeptidase (EC 3.4.13.18), no gene assigned. NOTES: added after the Biolog update (PR #149); rhea:37275;Ala-Gln_N Source
- H+ [vacuole] + Ala-Gln [vacuole] => H+ [cytoplasm] + Ala-Gln [cytoplasm]. Ala-Gln transport via proton symport (reversible), no gene assigned. NOTES: added after the Biolog update (PR #149); seed:rxn12568;Ala-Gln_N Source
- H+ [cytoplasm] + Ala-Gln [cytoplasm] => H+ [extracellular] + Ala-Gln [extracellular]. Ala-Gln transport via proton symport (reversible), encoded by A0A0A8L6C7_9SACH or A0A0A8L320_9SACH or A0A0A8L8T9_9SACH or A0A0A8L6C7_9SACH. NOTES: added after the Biolog update (PR #149); seed:rxn12568;Ala-Gln_N Source
- H+ [cytoplasm] + Ala-Glu [cytoplasm] => H+ [vacuole] + Ala-Glu [vacuole]. L-alanyl-L-glutamate transport in via proton symport, no gene assigned. NOTES: added after the Biolog update (PR #149); rhea:35131;Ala-Glu_N Source
- H2O + Ala-Glu => L-glutamate + L-alanine in the vacuole. L-alanyl-gamma-L-glutamate peptidase (EC 3.4.13.18), no gene assigned. NOTES: added after the Biolog update (PR #149); rhea:29335;Ala-Glu_N Source
- H+ [vacuole] + Ala-Glu [vacuole] => H+ [cytoplasm] + Ala-Glu [cytoplasm]. L-alanyl-L-glutamate transport in via proton symport (reversible), no gene assigned. NOTES: added after the Biolog update (PR #149); rhea:35131;Ala-Glu_N Source
- H+ [cytoplasm] + Ala-Glu [cytoplasm] => H+ [extracellular] + Ala-Glu [extracellular]. L-alanyl-L-glutamate transport in via proton symport (reversible), encoded by A0A0A8L6C7_9SACH or A0A0A8L320_9SACH or A0A0A8L8T9_9SACH or A0A0A8L6C7_9SACH. NOTES: added after the Biolog update (PR #149); rhea:35131;Ala-Glu_N Source
- H+ [extracellular] + Ala-Glu [extracellular] => H+ [cytoplasm] + Ala-Glu [cytoplasm]. L-alanyl-L-glutamate transport in via proton symport, encoded by A0A0A8L6C7_9SACH or A0A0A8L320_9SACH or A0A0A8L8T9_9SACH or A0A0A8L6C7_9SACH. NOTES: added after the Biolog update (PR #149); rhea:35131;Ala-Glu_N Source
- H+ [cytoplasm] + Ala-Thr [cytoplasm] => H+ [vacuole] + Ala-Thr [vacuole]. Ala-Thr transport via proton symport, no gene assigned. NOTES: added after the Biolog update (PR #149); Ala-Thr_N Source
- H2O + Ala-Thr => L-alanine + L-threonine in the vacuole. Cytosol non-specific dipeptidase (EC 3.4.13.18), no gene assigned. NOTES: added after the Biolog update (PR #149); rhea:37299;Ala-Thr_N Source
- H+ [vacuole] + Ala-Thr [vacuole] => H+ [cytoplasm] + Ala-Thr [cytoplasm]. Ala-Thr transport via proton symport (reversible), no gene assigned. NOTES: added after the Biolog update (PR #149); Ala-Thr_N Source
- H+ [cytoplasm] + Ala-Thr [cytoplasm] => H+ [extracellular] + Ala-Thr [extracellular]. Ala-Thr transport via proton symport (extracellular to cytosol) (reversible), encoded by A0A0A8L6C7_9SACH or A0A0A8L320_9SACH or A0A0A8L8T9_9SACH or A0A0A8L6C7_9SACH. NOTES: added after the Biolog update (PR #149); Ala-Thr_N Source
- H+ [extracellular] + Ala-Thr [extracellular] => H+ [cytoplasm] + Ala-Thr [cytoplasm]. Ala-Thr transport via proton symport (extracellular to cytosol), encoded by A0A0A8L6C7_9SACH or A0A0A8L320_9SACH or A0A0A8L8T9_9SACH or A0A0A8L6C7_9SACH. NOTES: added after the Biolog update (PR #149); Ala-Thr_N Source
- H+ [extracellular] + Gly-Asn [extracellular] => H+ [cytoplasm] + Gly-Asn [cytoplasm]. Gly-Asn transport via proton symport (extracellular to cytosol), encoded by A0A0A8L6C7_9SACH or A0A0A8L320_9SACH or A0A0A8L8T9_9SACH or A0A0A8L6C7_9SACH. NOTES: added after the Biolog update (PR #149); Gly-Asn_N Source
- H+ [cytoplasm] + Gly-Asn [cytoplasm] => H+ [vacuole] + Gly-Asn [vacuole]. Gly-Asn transport via proton symport, no gene assigned. NOTES: added after the Biolog update (PR #149); Gly-Asn_N Source
- H2O + Gly-Asn => L-asparagine + L-glycine in the vacuole. Cytosol non-specific dipeptidase (EC 3.4.13.18), no gene assigned. NOTES: added after the Biolog update (PR #149); rhea:37307;Gly-Asn_N Source
- H+ [vacuole] + Gly-Asn [vacuole] => H+ [cytoplasm] + Gly-Asn [cytoplasm]. Gly-Asn transport via proton symport (reversible), no gene assigned. NOTES: added after the Biolog update (PR #149); Gly-Asn_N Source
- H+ [cytoplasm] + Gly-Asn [cytoplasm] => H+ [extracellular] + Gly-Asn [extracellular]. Gly-Asn transport via proton symport (extracellular to cytosol) (reversible), encoded by A0A0A8L6C7_9SACH or A0A0A8L320_9SACH or A0A0A8L8T9_9SACH or A0A0A8L6C7_9SACH. NOTES: added after the Biolog update (PR #149); Gly-Asn_N Source
- glycerol 1-phosphate [extracellular] => glycerol 1-phosphate [cytoplasm]. glycerol 1-phosphate transport, no gene assigned. NOTES: added after the Biolog update (PR #149); glycerol 1-phosphate_P Source
- H2O + glycerol 1-phosphate => glycerol + phosphate in the cytoplasm. glycerol-1-phosphate phosphohydrolase, encoded by A0A0A8L4R4_9SACH or A0A0A8L4G6_9SACH. NOTES: added after the Biolog update (PR #149); glycerol 1-phosphate_P Source
- glycerol 1-phosphate [cytoplasm] => glycerol 1-phosphate [extracellular]. glycerol 1-phosphate transport (reversible), no gene assigned. NOTES: added after the Biolog update (PR #149); glycerol 1-phosphate_P Source
- H2O + L-cysteate => ammonium + pyruvate + sulphite in the cytoplasm. L-cysteate bisulfite-lyase (deaminating) (EC 4.4.1.25), no gene assigned. NOTES: added after the Biolog update (PR #149); rhea:13441;L-cysteate_S Source
- H2O + 2',3'-cyclic GMP => H+ + guanosine 2'-monophosphate in the cytoplasm. cyclic phosphodiesterase (EC 3.1.4.37), no gene assigned. NOTES: added after the Biolog update (PR #149); rhea:37211;guanosine 2'-monophosphate_P Source
- H2O + thymidine 3'-monophosphate => phosphate + thymidine in the cytoplasm. deoxynucleotide 3'-phosphatase (EC 3.1.3.34), no gene assigned. NOTES: added after the Biolog update (PR #149); rhea:37247;thymidine 3'-monophosphate_P Source
- H2O + Ala-His => L-histidine + L-alanine in the vacuole. Cytosol non-specific dipeptidase (EC 3.4.13.18), no gene assigned. NOTES: added after the Biolog update (PR #149); rhea:37283;Ala-His_N Source
- H2O + Gly-Gln => L-glutamine + L-glycine in the vacuole. Cytosol non-specific dipeptidase (EC 3.4.13.18), no gene assigned. NOTES: added after the Biolog update (PR #149); rhea:37315;Gly-Gln_N Source
- H+ [extracellular] + L-cysteate [extracellular] => H+ [cytoplasm] + L-cysteate [cytoplasm]. L-Cysteate transport via proton symport, no gene assigned. NOTES: added after the Biolog update (PR #149); seed:rxn12602;L-cysteate_S Source
- H+ [cytoplasm] + L-cysteate [cytoplasm] => H+ [extracellular] + L-cysteate [extracellular]. L-Cysteate transport via proton symport (reversible), no gene assigned. NOTES: added after the Biolog update (PR #149); seed:rxn12602;L-cysteate_S Source
- H+ [extracellular] + 2-hydroxyethane-1-sulfonate [extracellular] => H+ [cytoplasm] + 2-hydroxyethane-1-sulfonate [cytoplasm]. 2-Hydroxyethanesulfonate transport via proton symport, no gene assigned. NOTES: added after the Biolog update (PR #149); seed:rxn12535;2-hydroxyethane-1-sulfonate_S Source
- H+ [cytoplasm] + 2-hydroxyethane-1-sulfonate [cytoplasm] => H+ [extracellular] + 2-hydroxyethane-1-sulfonate [extracellular]. 2-Hydroxyethanesulfonate transport via proton symport (reversible), no gene assigned. NOTES: added after the Biolog update (PR #149); seed:rxn12535;2-hydroxyethane-1-sulfonate_S Source
- H+ [extracellular] + Gly-Gln [extracellular] => H+ [cytoplasm] + Gly-Gln [cytoplasm]. Gly-Gln transport via proton symport, encoded by A0A0A8L6C7_9SACH or A0A0A8L320_9SACH or A0A0A8L8T9_9SACH or A0A0A8L6C7_9SACH. NOTES: added after the Biolog update (PR #149); seed:rxn12555;Gly-Gln_N Source
- H+ [cytoplasm] + Gly-Gln [cytoplasm] => H+ [vacuole] + Gly-Gln [vacuole]. Gly-Gln transport via proton symport, no gene assigned. NOTES: added after the Biolog update (PR #149); seed:rxn12555;Gly-Gln_N Source
- H+ [vacuole] + Gly-Gln [vacuole] => H+ [cytoplasm] + Gly-Gln [cytoplasm]. Gly-Gln transport via proton symport (reversible), no gene assigned. NOTES: added after the Biolog update (PR #149); seed:rxn12555;Gly-Gln_N Source
- H+ [cytoplasm] + Gly-Gln [cytoplasm] => H+ [extracellular] + Gly-Gln [extracellular]. Gly-Gln transport via proton symport (reversible), encoded by A0A0A8L6C7_9SACH or A0A0A8L320_9SACH or A0A0A8L8T9_9SACH or A0A0A8L6C7_9SACH. NOTES: added after the Biolog update (PR #149); seed:rxn12555;Gly-Gln_N Source
- H+ [extracellular] + O(4)-phospho-L-tyrosine [extracellular] => H+ [cytoplasm] + O(4)-phospho-L-tyrosine [cytoplasm]. Phosphotyrosine transport via proton symport, no gene assigned. NOTES: added after the Biolog update (PR #149); seed:rxn12580;O(4)-phospho-L-tyrosine_P Source
- H+ [cytoplasm] + O(4)-phospho-L-tyrosine [cytoplasm] => H+ [extracellular] + O(4)-phospho-L-tyrosine [extracellular]. Phosphotyrosine transport via proton symport (reversible), no gene assigned. NOTES: added after the Biolog update (PR #149); seed:rxn12580;O(4)-phospho-L-tyrosine_P Source
- H+ [extracellular] + Ala-His [extracellular] => H+ [cytoplasm] + Ala-His [cytoplasm]. Ala-His transport via proton symport, encoded by A0A0A8L6C7_9SACH or A0A0A8L320_9SACH or A0A0A8L8T9_9SACH or A0A0A8L6C7_9SACH. NOTES: added after the Biolog update (PR #149); seed:rxn12594;Ala-His_N Source
- H+ [cytoplasm] + Ala-His [cytoplasm] => H+ [vacuole] + Ala-His [vacuole]. Ala-His transport via proton symport, no gene assigned. NOTES: added after the Biolog update (PR #149); seed:rxn12594;Ala-His_N Source
- H+ [vacuole] + Ala-His [vacuole] => H+ [cytoplasm] + Ala-His [cytoplasm]. Ala-His transport via proton symport (reversible), no gene assigned. NOTES: added after the Biolog update (PR #149); seed:rxn12594;Ala-His_N Source
- H+ [cytoplasm] + Ala-His [cytoplasm] => H+ [extracellular] + Ala-His [extracellular]. Ala-His transport via proton symport (reversible), encoded by A0A0A8L6C7_9SACH or A0A0A8L320_9SACH or A0A0A8L8T9_9SACH or A0A0A8L6C7_9SACH. NOTES: added after the Biolog update (PR #149); seed:rxn12594;Ala-His_N Source
- thymidine 3'-monophosphate [extracellular] => thymidine 3'-monophosphate [cytoplasm]. thymidine 3-monophosphate transport, no gene assigned. NOTES: added after the Biolog update (PR #149); thymidine 3'-monophosphate_P Source
- thymidine 3'-monophosphate [cytoplasm] => thymidine 3'-monophosphate [extracellular]. thymidine 3-monophosphate transport (reversible), no gene assigned. NOTES: added after the Biolog update (PR #149); thymidine 3'-monophosphate_P Source
- thymidine 5'-monophosphate [extracellular] => thymidine 5'-monophosphate [cytoplasm]. thymidine 5-monophosphate transport, no gene assigned. NOTES: added after the Biolog update (PR #149); thymidine 5'-monophosphate_P Source
- H2O + thymidine 5'-monophosphate => phosphate + thymidine in the cytoplasm. nucleotide-specific phosphatase (thymidine 5'-monophosphate), no gene assigned. NOTES: added after the Biolog update (PR #149); thymidine 5'-monophosphate_P Source
- thymidine 5'-monophosphate [cytoplasm] => thymidine 5'-monophosphate [extracellular]. thymidine 5-monophosphate transport (reversible), no gene assigned. NOTES: added after the Biolog update (PR #149); thymidine 5'-monophosphate_P Source
- H+ [extracellular] + Gly-Glu [extracellular] => H+ [cytoplasm] + Gly-Glu [cytoplasm]. Gly-Glu transport via proton symport (extracellular to cytosol), encoded by A0A0A8L6C7_9SACH or A0A0A8L320_9SACH or A0A0A8L8T9_9SACH or A0A0A8L6C7_9SACH. NOTES: added after the Biolog update (PR #149); Gly-Glu_N Source
- H+ [cytoplasm] + Gly-Glu [cytoplasm] => H+ [vacuole] + Gly-Glu [vacuole]. Gly-Glu transport via proton symport (cytosol to vacuole), no gene assigned. NOTES: added after the Biolog update (PR #149); Gly-Glu_N Source
- H2O + Gly-Glu => L-glutamate + L-glycine in the vacuole. cytosol nonspecific dipeptidase (EC 3.4.13.18), no gene assigned. NOTES: added after the Biolog update (PR #149); rhea:36463;Gly-Glu_N Source
- H+ [vacuole] + Gly-Glu [vacuole] => H+ [cytoplasm] + Gly-Glu [cytoplasm]. Gly-Glu transport via proton symport (cytosol to vacuole) (reversible), no gene assigned. NOTES: added after the Biolog update (PR #149); Gly-Glu_N Source
- H+ [cytoplasm] + Gly-Glu [cytoplasm] => H+ [extracellular] + Gly-Glu [extracellular]. Gly-Glu transport via proton symport (extracellular to cytosol) (reversible), encoded by A0A0A8L6C7_9SACH or A0A0A8L320_9SACH or A0A0A8L8T9_9SACH or A0A0A8L6C7_9SACH. NOTES: added after the Biolog update (PR #149); Gly-Glu_N Source
- 2',3'-cyclic GMP [extracellular] => 2',3'-cyclic GMP [cytoplasm]. 23cGMP transport via diffusion (extracellular to periplasm), no gene assigned. NOTES: added after the Biolog update (PR #149); seed:rxn07927;2',3'-cyclic GMP_P Source
- 2',3'-cyclic GMP [cytoplasm] => 2',3'-cyclic GMP [extracellular]. 23cGMP transport via diffusion (extracellular to periplasm) (reversible), no gene assigned. NOTES: added after the Biolog update (PR #149); seed:rxn07927;2',3'-cyclic GMP_P Source
- H+ [extracellular] + 2-phospho-D-glyceric acid [extracellular] => 2-phospho-D-glyceric acid [cytoplasm] + H+ [cytoplasm]. D-Glycerate 2-phosphate transport in/out via proton symport, no gene assigned. NOTES: added after the Biolog update (PR #149); seed:rxn05474;2-phospho-D-glyceric acid_P Source
- 2-phospho-D-glyceric acid [cytoplasm] + H+ [cytoplasm] => H+ [extracellular] + 2-phospho-D-glyceric acid [extracellular]. D-Glycerate 2-phosphate transport in/out via proton symport (reversible), no gene assigned. NOTES: added after the Biolog update (PR #149); seed:rxn05474;2-phospho-D-glyceric acid_P Source
- H+ [extracellular] + 3-phosphonato-D-glycerate(3-) [extracellular] => 3-phosphonato-D-glycerate(3-) [cytoplasm] + H+ [cytoplasm]. 3-Phospho-D-glycerate transport in/out via proton symport, no gene assigned. NOTES: added after the Biolog update (PR #149); seed:rxn05479;3-phosphonato-D-glycerate(3-)_P Source
- 3-phosphonato-D-glycerate(3-) [cytoplasm] + H+ [cytoplasm] => H+ [extracellular] + 3-phosphonato-D-glycerate(3-) [extracellular]. 3-Phospho-D-glycerate transport in/out via proton symport (reversible), no gene assigned. NOTES: added after the Biolog update (PR #149); seed:rxn05479;3-phosphonato-D-glycerate(3-)_P Source
- D-glucose 1-phosphate [extracellular] => D-glucose 1-phosphate [cytoplasm]. D-glucose 1-phosphate transport via diffusion, no gene assigned. NOTES: added after the Biolog update (PR #149); seed:rxn08545;D-glucose 1-phosphate_P Source
- D-glucose 1-phosphate [cytoplasm] => D-glucose 1-phosphate [extracellular]. D-glucose 1-phosphate transport via diffusion (reversible), no gene assigned. NOTES: added after the Biolog update (PR #149); seed:rxn08545;D-glucose 1-phosphate_P Source
- carbamoyl phosphate [extracellular] => carbamoyl phosphate [cytoplasm]. carbamoyl phosphate nuclear transport via diffusion, no gene assigned. NOTES: added after the Biolog update (PR #149); seed:rxn09823;carbamoyl phosphate_P Source
- carbamoyl phosphate [cytoplasm] => carbamoyl phosphate [extracellular]. carbamoyl phosphate nuclear transport via diffusion (reversible), no gene assigned. NOTES: added after the Biolog update (PR #149); seed:rxn09823;carbamoyl phosphate_P Source
- H+ [extracellular] + 3-phospho-serine [extracellular] => 3-phospho-serine [cytoplasm] + H+ [cytoplasm]. O-Phospho-L-serine transport in via proton symport, no gene assigned. NOTES: added after the Biolog update (PR #149); seed:rxn05640;3-phospho-serine_P Source
- 3-phospho-serine [cytoplasm] + H+ [cytoplasm] => H+ [extracellular] + 3-phospho-serine [extracellular]. O-Phospho-L-serine transport in via proton symport (reversible), no gene assigned. NOTES: added after the Biolog update (PR #149); seed:rxn05640;3-phospho-serine_P Source
- D-mannose 6-phosphate [extracellular] => D-mannose 6-phosphate [cytoplasm]. Mannose 6-phosphate transport via diffusion (extracellular to periplasm), no gene assigned. NOTES: added after the Biolog update (PR #149); seed:rxn08880;D-mannose 6-phosphate_P Source
- D-mannose 6-phosphate [cytoplasm] => D-mannose 6-phosphate [vacuole]. D-mannose 6-phosphate transport, no gene assigned. NOTES: added after Gapfilling (PR #185); MNXR101385
- D-mannose 6-phosphate [vacuole] => D-mannose 6-phosphate [cytoplasm]. D-mannose 6-phosphate transport (reversible), no gene assigned. NOTES: added after Gapfilling (PR #185); MNXR101385
- D-mannose 6-phosphate [cytoplasm] => D-mannose 6-phosphate [extracellular]. Mannose 6-phosphate transport via diffusion (extracellular to periplasm) (reversible), no gene assigned. NOTES: added after the Biolog update (PR #149); seed:rxn08880;D-mannose 6-phosphate_P Source
- H+ [extracellular] + D-mannose 1-phosphate [extracellular] => D-mannose 1-phosphate [cytoplasm] + H+ [cytoplasm]. MAN1P transport in/out via proton symport, no gene assigned. NOTES: added after the Biolog update (PR #149); seed:rxn05609;D-mannose 1-phosphate_P Source
- D-mannose 1-phosphate [cytoplasm] + H+ [cytoplasm] => H+ [extracellular] + D-mannose 1-phosphate [extracellular]. MAN1P transport in/out via proton symport (reversible), no gene assigned. NOTES: added after the Biolog update (PR #149); seed:rxn05609;D-mannose 1-phosphate_P Source
- choline phosphate [extracellular] => choline phosphate [cytoplasm]. Choline phosphate intracellular transport, no gene assigned. NOTES: added after the Biolog update (PR #149); bigg:CHOLPtg;choline phosphate_P Source
- choline phosphate [cytoplasm] => choline phosphate [extracellular]. Choline phosphate intracellular transport (reversible), no gene assigned. NOTES: added after the Biolog update (PR #149); bigg:CHOLPtg;choline phosphate_P Source
- 2',3'-cyclic AMP [extracellular] => 2',3'-cyclic AMP [cytoplasm]. 23cAMP transport via diffusion (extracellular to periplasm), no gene assigned. NOTES: added after the Biolog update (PR #149); seed:rxn07925;2',3'-cyclic AMP_P Source
- 2',3'-cyclic AMP [cytoplasm] => 2',3'-cyclic AMP [extracellular]. 23cAMP transport via diffusion (extracellular to periplasm) (reversible), no gene assigned. NOTES: added after the Biolog update (PR #149); seed:rxn07925;2',3'-cyclic AMP_P Source
- D-Glucosamine [extracellular] => D-Glucosamine [cytoplasm]. D-glucosamine transport via diffusion (extracellular to periplasm), no gene assigned. NOTES: added after the Biolog update (PR #149); seed:rxn08593;D-Glucosamine_C Source
- D-Glucosamine [cytoplasm] => D-Glucosamine [extracellular]. D-glucosamine transport via diffusion (extracellular to periplasm) (reversible), no gene assigned. NOTES: added after the Biolog update (PR #149); seed:rxn08593;D-Glucosamine_C Source
- 2-deoxy-D-ribose [extracellular] => 2-deoxy-D-ribose [cytoplasm]. 2-deoxy-D-ribose transport, encoded by A0A0A8L6W6_9SACH. NOTES: added after the Biolog update (PR #149); 2-deoxy-D-ribose_C Source
- 2-deoxy-D-ribose [cytoplasm] => 2-deoxy-D-ribose [extracellular]. 2-deoxy-D-ribose transport (reversible), encoded by A0A0A8L6W6_9SACH. NOTES: added after the Biolog update (PR #149); 2-deoxy-D-ribose_C Source
- H+ [extracellular] + L-citrulline [extracellular] => H+ [cytoplasm] + L-citrulline [cytoplasm]. L-Citrulline transport in via proton symport, encoded by A0A0A8L199_9SACH or A0A0A8L8A9_9SACH or A0A0A8L0R6_9SACH or A0A0A8L147_9SACH or A0A0A8L0D3_9SACH. NOTES: added after the Biolog update (PR #149); seed:rxn05674;L-citrulline_N Source
- H+ [cytoplasm] + L-citrulline [cytoplasm] => H+ [extracellular] + L-citrulline [extracellular]. L-Citrulline transport in via proton symport (reversible), encoded by A0A0A8L199_9SACH or A0A0A8L8A9_9SACH or A0A0A8L0R6_9SACH or A0A0A8L147_9SACH or A0A0A8L0D3_9SACH. NOTES: added after the Biolog update (PR #149); seed:rxn05674;L-citrulline_N Source
- glycerone [extracellular] => glycerone [cytoplasm]. Dihydroxyacetone transport via facilitated diffusion, no gene assigned. NOTES: added after the Biolog update (PR #149); seed:rxn05532;glycerone_C Source
- glycerone [cytoplasm] => glycerone [extracellular]. Dihydroxyacetone transport via facilitated diffusion (reversible), no gene assigned. NOTES: added after the Biolog update (PR #149); seed:rxn05532;glycerone_C Source
- N-acetyl-L-glutamate [extracellular] => N-acetyl-L-glutamate [cytoplasm]. N-acetyl-L-glutamate transport, no gene assigned. NOTES: added after the Biolog update (PR #149); N-acetyl-L-glutamate_N Source
- N-acetyl-L-glutamate [cytoplasm] => N-acetyl-L-glutamate [mitochondrion]. N-acetyl-L-glutamate transport, no gene assigned. NOTES: added after the Biolog update (PR #149); N-acetyl-L-glutamate_N Source
- N-acetyl-L-glutamate [mitochondrion] => N-acetyl-L-glutamate [cytoplasm]. N-acetyl-L-glutamate transport (reversible), no gene assigned. NOTES: added after the Biolog update (PR #149); N-acetyl-L-glutamate_N Source
- N-acetyl-L-glutamate [cytoplasm] => N-acetyl-L-glutamate [extracellular]. N-acetyl-L-glutamate transport (reversible), no gene assigned. NOTES: added after the Biolog update (PR #149); N-acetyl-L-glutamate_N Source
- H+ [extracellular] + lipoamide [extracellular] => H+ [cytoplasm] + lipoamide [cytoplasm]. Lipoamide transport via proton symport, no gene assigned. NOTES: added after the Biolog update (PR #149); seed:rxn12577;lipoamide_S Source
- H+ [cytoplasm] + lipoamide [cytoplasm] => H+ [extracellular] + lipoamide [extracellular]. Lipoamide transport via proton symport (reversible), no gene assigned. NOTES: added after the Biolog update (PR #149); seed:rxn12577;lipoamide_S Source
- acetoacetate [extracellular] => acetoacetate [cytoplasm]. Acetoacetate transport via diffusion, encoded by A0A0A8LBC8_9SACH or A0A0A8L976_9SACH. NOTES: added after the Biolog update (PR #149); rhea:29751;acetoacetate_C Source
- acetoacetate [cytoplasm] => acetoacetate [extracellular]. Acetoacetate transport via diffusion (reversible), encoded by A0A0A8LBC8_9SACH or A0A0A8L976_9SACH. NOTES: added after the Biolog update (PR #149); rhea:29751;acetoacetate_C Source
- H+ + NADH + acetoacetate => NAD + (R)-3-hydroxybutanoate in the cytoplasm. (R)-3-Hydroxybutanoate:D+ oxidoreductase (reversible) (EC 1.1.1.30), encoded by A0A0A8L8S0_9SACH.
- NAD + (R)-3-hydroxybutanoate => H+ + NADH + acetoacetate in the cytoplasm. (R)-3-Hydroxybutanoate:D+ oxidoreductase (EC 1.1.1.30), encoded by A0A0A8L8S0_9SACH.
- H2O + trans-2,cis-9-octadecadienoyl-CoA => CoA + H+ + (9Z,12Z)-octadecadienoate in the cytoplasm. palmitoyl-CoA hydrolase (EC 3.1.2.-, 3.1.2.2), no gene assigned. NOTES: metabolites observed in metabolomics data (PR #156)
- ATP + CoA + (9Z,12Z)-octadecadienoate => AMP + diphosphate + trans-2,cis-9-octadecadienoyl-CoA in the cytoplasm. long-chain-fatty-acid---CoA ligase (EC 6.2.1.3), no gene assigned. NOTES: metabolites observed in metabolomics data (PR #156)
- H+ [extracellular] + Ca(2+) [extracellular] => H+ [cytoplasm] + Ca(2+) [cytoplasm]. Ca(2+) transport, encoded by A0A0A8L5V9_9SACH. NOTES:added for BiomassUpdate (PR #174)
- H+ [cytoplasm] + Ca(2+) [cytoplasm] => H+ [extracellular] + Ca(2+) [extracellular]. Ca(2+) transport (reversible), encoded by A0A0A8L5V9_9SACH. NOTES:added for BiomassUpdate (PR #174)
- H+ [extracellular] + Cu2(+) [extracellular] => H+ [cytoplasm] + Cu2(+) [cytoplasm]. Cu2(+) transport, encoded by A0A0A8L5V9_9SACH. NOTES:added for BiomassUpdate (PR #174)
- H+ [cytoplasm] + Cu2(+) [cytoplasm] => H+ [extracellular] + Cu2(+) [extracellular]. Cu2(+) transport (reversible), encoded by A0A0A8L5V9_9SACH. NOTES:added for BiomassUpdate (PR #174)
- 3-(4-hydroxyphenyl)pyruvate [cytoplasm] + H+ [cytoplasm] => 3-(4-hydroxyphenyl)pyruvate [peroxisome] + H+ [peroxisome]. 3-(4-hydroxyphenyl)pyruvate transport, no gene assigned. NOTES: added after Gapfilling (PR #185); MNXR94845
- 3-(4-hydroxyphenyl)pyruvate [peroxisome] + H+ [peroxisome] => 3-(4-hydroxyphenyl)pyruvate [cytoplasm] + H+ [cytoplasm]. 3-(4-hydroxyphenyl)pyruvate transport (reversible), no gene assigned. NOTES: added after Gapfilling (PR #185); MNXR94845
- NAD + propan-2-ol => H+ + NADH + acetone in the cytoplasm. propan-2-ol:D+ oxidoreductase (EC 1.1.1.-), encoded by A0A0A8L1M1_9SACH.
- H+ + NADH + acetone => NAD + propan-2-ol in the cytoplasm. propan-2-ol:D+ oxidoreductase (reversible) (EC 1.1.1.-), encoded by A0A0A8L1M1_9SACH.
- FADH2 + 3-methylbut-2-enoyl-CoA => FAD + H+ + 3-methylbutanoyl-CoA in the cytoplasm. "3-methylbutanoyl-CoA:electron-transfer flavoprotein 2,3-oxidoreductase" (EC 1.3.8.7), encoded by A0A0A8L9J8_9SACH.
- FAD + H+ + 3-methylbutanoyl-CoA => FADH2 + 3-methylbut-2-enoyl-CoA in the cytoplasm. "3-methylbutanoyl-CoA:electron-transfer flavoprotein 2,3-oxidoreductase" (reversible) (EC 1.3.8.7), encoded by A0A0A8L9J8_9SACH.
- H+ + NADH + D-erythrulose => NAD + erythritol in the cytoplasm. MNXR121148, encoded by A0A0A8LAM4_9SACH. NOTES: added after Gapfilling;
- H+ [cytoplasm] + erythritol [cytoplasm] => H+ [extracellular] + erythritol [extracellular]. TRANS-RXNAVI-26524.ce.brachyexp.ERYTHRITOL_ERYTHRITOL, no gene assigned. NOTES: added after Gapfilling;
- H+ [extracellular] + erythritol [extracellular] => H+ [cytoplasm] + erythritol [cytoplasm]. TRANS-RXNAVI-26524.ce.brachyexp.ERYTHRITOL_ERYTHRITOL (reversible), no gene assigned. NOTES: added after Gapfilling;
- NAD + erythritol => H+ + NADH + D-erythrulose in the cytoplasm. MNXR121148 (reversible), encoded by A0A0A8LAM4_9SACH. NOTES: added after Gapfilling;
- ATP + D-erythrulose => ADP + H+ + D-erythrulose 4-phosphate in the cytoplasm. ATP:D-erythrulose 4-phosphotransferase (EC 2.7.1.210), encoded by A0A0A8L1Z9_9SACH. NOTES: added after Gapfilling;
- H+ + NADPH + oxygen + ethylamine => acetaldehyde + ammonium + H2O + NADP(+) in the cytoplasm. MNXR118188, no gene assigned. NOTES: added after Gapfilling;
- H+ [cytoplasm] + ethylamine [cytoplasm] => H+ [extracellular] + ethylamine [extracellular]. Ethylamine transport in via proton symport, no gene assigned. NOTES: added after Gapfilling;
- H+ [extracellular] + ethylamine [extracellular] => H+ [cytoplasm] + ethylamine [cytoplasm]. Ethylamine transport in via proton symport (reversible), no gene assigned. NOTES: added after Gapfilling;
- H+ [cytoplasm] + Mannitol [cytoplasm] => H+ [extracellular] + Mannitol [extracellular]. TRANS-RXNAVI-26524.ce.brachyexp.MANNITOL_MANNITOL, no gene assigned. NOTES: added after Gapfilling;
- H+ [extracellular] + Mannitol [extracellular] => H+ [cytoplasm] + Mannitol [cytoplasm]. TRANS-RXNAVI-26524.ce.brachyexp.MANNITOL_MANNITOL (reversible), no gene assigned. NOTES: added after Gapfilling;
- H+ [cytoplasm] + propane-1,2-diol [cytoplasm] => H+ [extracellular] + propane-1,2-diol [extracellular]. Propane-1,2-diol transport via proton symport, no gene assigned. NOTES: added after Gapfilling;
- H+ [extracellular] + propane-1,2-diol [extracellular] => H+ [cytoplasm] + propane-1,2-diol [cytoplasm]. Propane-1,2-diol transport via proton symport (reversible), no gene assigned. NOTES: added after Gapfilling;
- H+ [cytoplasm] + lactose [cytoplasm] => H+ [extracellular] + lactose [extracellular]. TRANS-RXN-24.cp, no gene assigned. NOTES: added after Gapfilling;
- H+ [extracellular] + lactose [extracellular] => H+ [cytoplasm] + lactose [cytoplasm]. TRANS-RXN-24.cp (reversible), no gene assigned. NOTES: added after Gapfilling;
- H+ + NADPH + 2-dehydro-D-gluconate => NADP(+) + D-gluconate in the cytoplasm. D-gluconate:NADP+ 2-oxidoreductase (EC 1.1.1.215), no gene assigned. NOTES: added after Gapfilling;
- H+ [cytoplasm] + 2-dehydro-D-gluconate [cytoplasm] => H+ [extracellular] + 2-dehydro-D-gluconate [extracellular]. 2-ketogluconate transporter, no gene assigned. NOTES: added after Gapfilling;
- H+ [extracellular] + 2-dehydro-D-gluconate [extracellular] => H+ [cytoplasm] + 2-dehydro-D-gluconate [cytoplasm]. 2-ketogluconate transporter (reversible), no gene assigned. NOTES: added after Gapfilling;
- NAD + galactitol => H+ + NADH + L-xylo-3-hexulose in the cytoplasm. MNXR117337 (EC 1.1.1.12), encoded by A0A0A8L3Y1_9SACH. NOTES: added after Gapfilling;
- H+ + NADH + L-xylo-3-hexulose => NAD + galactitol in the cytoplasm. MNXR117337 (reversible) (EC 1.1.1.12), encoded by A0A0A8L3Y1_9SACH. NOTES: added after Gapfilling;